De Novo Triacylglycerol Biosynthesis TG(20:0/19:0/a-17:0) (SMP0101895, PW102935)

Organism: Mus musculus
Category: Metabolic

Steps:
1. NADH + Dihydroxyacetone phosphate + Hydrogen Ion => NAD + Glycerol 3-phosphate; catalyst: Glycerol-3-phosphate dehydrogenase [NAD(+)], cytoplasmic (Gpd1)
2. Eicosanoyl-CoA + Glycerol 3-phosphate => Coenzyme A + LPA(20:0/0:0); catalyst: Glycerol-3-phosphate acyltransferase 1, mitochondrial (Gpam)
3. Transport: LPA(20:0/0:0) [Mitochondrial Outer Membrane] => LPA(20:0/0:0) [Endoplasmic Reticulum Membrane]
4. LPA(20:0/0:0) + Nonadecanoyl-CoA => Coenzyme A + PA(20:0/19:0); catalyst: 1-acyl-sn-glycerol-3-phosphate acyltransferase beta (Agpat2)
5. Water + PA(20:0/19:0) => DG(20:0/19:0/0:0) + Phosphate; catalyst: Phosphatidate phosphatase LPIN1 (Lpin1)
6. Anteisoheptadecanoyl-CoA + DG(20:0/19:0/0:0) => Coenzyme A + TG(20:0/19:0/a-17:0); catalyst: Diacylglycerol O-acyltransferase 1 (Dgat1)

Linked pathways:
Glycolysis via Dihydroxyacetone phosphate

Proteins:
Diacylglycerol O-acyltransferase 1 (Dgat1, Q9Z2A7); Glycerol-3-phosphate acyltransferase 1, mitochondrial (Gpam, Q61586); Phosphatidate phosphatase LPIN1 (Lpin1, Q91ZP3); 1-acyl-sn-glycerol-3-phosphate acyltransferase beta (Agpat2, Q8K3K7); Glycerol-3-phosphate dehydrogenase [NAD(+)], cytoplasmic (Gpd1, P13707)

Metabolites:
Anteisoheptadecanoyl-CoA; Coenzyme A; DG(20:0/19:0/0:0); Dihydroxyacetone phosphate; Eicosanoyl-CoA; Glycerol 3-phosphate; Hydrogen Ion; LPA(20:0/0:0); NAD; NADH; Nonadecanoyl-CoA; PA(20:0/19:0); Phosphate; TG(20:0/19:0/a-17:0); Water

Summary:
A triglyceride (TG, triacylglycerol, TAG, or triacylglyceride) is an ester derived from glycerol and three fatty acids. Triglycerides are the main constituents of body fat in humans and other animals, as well as vegetable fat. They are also present in the blood to enable the bidirectional transference of adipose fat and blood glucose from the liver, and are a major component of human skin oils (Wikipedia). De novo biosynthesis of triglycerides is also known as the phosphatidic acid pathway, and it is mainly associated with the liver and adipose tissue. All membrane-localized enzymes are coloured dark green in the image. First, dihydroxyacetone phosphate (or glycerone phosphate) from glycolysis is used by the cytosolic enzyme glycerol-3-phosphate dehydrogenase [NAD(+)] to synthesize sn-glycerol 3-phosphate. Second, the mitochondrial outer membrane enzyme glycerol-3-phosphate acyltransferase esterifies an acyl-group to the sn-1 position of sn-glycerol 3-phosphate to form 1-acyl-sn-glycerol 3-phosphate (lysophosphatidic acid or LPA). The next three steps are localized to the endoplasmic reticulum membrane. The enzyme 1-acyl-sn-glycerol-3-phosphate acyltransferase converts LPA into phosphatidic acid (1,2-diacyl-sn-glycerol 3-phosphate) by esterifying an acyl-group to the sn-2 position of the glycerol backbone. Next, magnesium-dependent phosphatidate phosphatase catalyzes the conversion of phosphatidic acid into diacylglycerol. Last, the enzyme diacylglycerol O-acyltransferase synthesizes triacylglycerol from diacylglycerol and a fatty acyl-CoA.